Ubiquinone and other terpenoid-quinone biosynthesis in Roseburia intestinalis XB6B4
Subsystem of AGORA2 Roseburia intestinalis XB6B4, a genome-scale metabolic model of Roseburia intestinalis XB6B4, version 2.01. It holds 18 reactions and 1 gene.

- chorismate -> 4-hydroxybenzoate + Pyruvate in the cytosol. Chorismate pyruvate lyase (EC 4.1.3.40), no gene assigned.
- 4-hydroxybenzoate + all-trans-Octaprenyl diphosphate -> 3-Octaprenyl-4-hydroxybenzoate + Diphosphate in the cytosol. Hydroxybenzoate octaprenyltransferase (EC 2.5.1.39), no gene assigned.
- 3-Octaprenyl-4-hydroxybenzoate + H+ -> 2-Octaprenylphenol + CO2 in the cytosol. Octaprenyl-hydroxybenzoate decarboxylase (EC 4.1.1.-), encoded by 718255.3.3824_6.peg.
- 2-Octaprenylphenol + 2 ATP + 3 H2O + NAD+ -> 2-Octaprenyl-6-hydroxyphenol + 2 ADP + 3 H+ + NADH + 2 phosphate in the cytosol. 2-Octaprenylphenol hydroxylase (anaerobic), no gene assigned.
- 2-Octaprenyl-6-hydroxyphenol + S-Adenosyl-L-methionine -> 2-Octaprenyl-6-methoxyphenol + S-Adenosyl-L-homocysteine + H+ in the cytosol. 2-octaprenyl-6-hydroxyphenol methylase (EC 2.1.1.222, 2.1.1.64), no gene assigned.
- 2-Octaprenyl-6-methoxyphenol + 2 ATP + 3 H2O + NAD+ -> 2-Octaprenyl-6-methoxy-1,4-benzoquinol + 2 ADP + 3 H+ + NADH + 2 phosphate in the cytosol. 2-octaprenyl-6-methoxyphenol hydroxylase (anaerobic) (EC 1.14.13.-), no gene assigned.
- 2-Octaprenyl-6-methoxy-1,4-benzoquinol + S-Adenosyl-L-methionine -> 2-Octaprenyl-3-methyl-6-methoxy- 1,4-benzoquinol + S-Adenosyl-L-homocysteine + H+ in the cytosol. 2-Octaprenyl-6-methoxy-benzoquinol methylase (EC 2.1.1.201), no gene assigned.
- 2-Octaprenyl-3-methyl-6-methoxy- 1,4-benzoquinol + 2 ATP + 3 H2O + NAD+ -> 2-Octaprenyl-3-methyl-5-hydroxy-6-methoxy-1,4-benzoquinol + 2 ADP + 3 H+ + NADH + 2 phosphate in the cytosol. 2-Octaprenyl-3-methyl-6-methoxy-1,4-benzoquinol hydroxylase (anaerobic) (EC 1.14.13.-), no gene assigned.
- 2-Octaprenyl-3-methyl-5-hydroxy-6-methoxy-1,4-benzoquinol + S-Adenosyl-L-methionine -> S-Adenosyl-L-homocysteine + H+ + Ubiquinol-8 in the cytosol. 3-Dimethylubiquinonol 3-methyltransferase (EC 2.1.1.64), no gene assigned.
- S-Adenosyl-L-homocysteine + H+ + Menaquinone 7 -> 2-Demethylmenaquinone 7 + S-Adenosyl-L-methionine in the cytosol. S-adenosylmethione:2-demthylmenaquinone methyltransferase (menaquinone 7), reversed (EC 2.1.1.163), no gene assigned.
- 2-Demethylmenaquinone 7 + CO2 + NADH + Diphosphate -> 1,4-Dihydroxy-2-naphthoate + all-trans-Heptaprenyl diphosphate + NAD+ in the cytosol. 1,4-dihydroxy-2-naphthoate polyprenyltransferase (EC 2.5.1.74), no gene assigned.
- 1,4-Dihydroxy-2-naphthoate + H+ + all-trans-Octaprenyl diphosphate -> 2-Demethylmenaquinol 8 + CO2 + Diphosphate in the cytosol. 1,4-dihydroxy-2-naphthoate octaprenyltransferase (EC 2.5.1.74), no gene assigned.
- 2-Demethylmenaquinone 8 + S-Adenosyl-L-methionine -> S-Adenosyl-L-homocysteine + H+ + Menaquinone 8 in the cytosol. S-adenosylmethione:2-demthylmenaquinone methyltransferase (menaquinone 8), no gene assigned.
- 2-Oxoglutarate + H+ + Isochorismate <-> 2-Succinyl-6-hydroxy-2,4-cyclohexadiene-1-carboxylate + CO2 + Pyruvate in the cytosol. 2 succinyl 6 hydroxy 2 4 cyclohexadiene 1 carboxylate synthase (EC 4.2.99.20, 2.2.1.9), no gene assigned.
- 2-Succinyl-6-hydroxy-2,4-cyclohexadiene-1-carboxylate -> H2O + o-Succinylbenzoate in the cytosol. O-succinylbenzoate-CoA synthase (EC 4.2.1.-), no gene assigned.
- ATP + CoA + o-Succinylbenzoate -> AMP + Diphosphate + O-Succinylbenzoyl-CoA in the cytosol. o-succinylbenzoate-CoA ligase (EC 6.2.1.26), no gene assigned.
- O-Succinylbenzoyl-CoA -> CoA + 1,4-Dihydroxy-2-naphthoate in the cytosol. naphthoate synthase (EC 4.1.3.36), no gene assigned.
- chorismate <-> Isochorismate in the cytosol. isochorismate synthase (EC 5.4.99.6), no gene assigned.